Transport in Homo sapiens (part 55 of 100)
Subsystem of EC_HMR (SysBioChalmers/EnzymeConstrained_humanModels), a genome-scale metabolic model of Homo sapiens. It holds 22879 reactions.
The model file names no subsystems; reactions are grouped by the subsystem or pathway that their identifiers have in BiGG, VMH, KEGG or MetaCyc, so a group may be only a fragment of its pathway.

- 3.7037e-06 prot_O14684 [peroxisome] + pmet_HMR_1394 [cytosol] → prostaglandin H1 [cytosol]. (No3), no gene assigned.
- 0.000213675 prot_O95059 [peroxisome] + pmet_HMR_1395 [cytosol] → prostaglandin E1 [cytosol]. (No1), no gene assigned.
- NADP+ [cytosol] + prostaglandin E1 [cytosol] + 0.0059274 prot_P16152 [peroxisome] → (13E)-11alpha-hydroxy-9,15-dioxoprost-13-enoate [cytosol] + H+ [cytosol] + NADPH [cytosol]. (reversible) (No1), no gene assigned.
- (13E)-11alpha-hydroxy-9,15-dioxoprost-13-enoate [cytosol] + H+ [cytosol] + NADPH [cytosol] + 0.0059274 prot_P16152 [peroxisome] → NADP+ [cytosol] + prostaglandin E1 [cytosol]. (No1), no gene assigned.
- 0.000213675 prot_Q96GP6 [peroxisome] + pmet_HMR_1395 [cytosol] → prostaglandin E1 [cytosol]. (No2), no gene assigned.
- 2.89352e-08 prot_P10620 [peroxisome] + pmet_HMR_1398 [cytosol] → S-(PGA1)-glutathione [cytosol]. (No1), no gene assigned.
- 0.000479837 prot_Q9H4Y5 [peroxisome] + pmet_HMR_1398 [cytosol] → S-(PGA1)-glutathione [cytosol]. (No2), no gene assigned.
- 2.89352e-08 prot_P09211 [peroxisome] + pmet_HMR_1398 [cytosol] → S-(PGA1)-glutathione [cytosol]. (No3), no gene assigned.
- 2.89352e-08 prot_Q99735 [peroxisome] + pmet_HMR_1398 [cytosol] → S-(PGA1)-glutathione [cytosol]. (No4), no gene assigned.
- 2.89352e-08 prot_P0CG30 [peroxisome] + pmet_HMR_1398 [cytosol] → S-(PGA1)-glutathione [cytosol]. (No5), no gene assigned.
- 2.89352e-08 prot_O43708 [peroxisome] + pmet_HMR_1398 [cytosol] → S-(PGA1)-glutathione [cytosol]. (No6), no gene assigned.
- 2.89352e-08 prot_P09488 [peroxisome] + pmet_HMR_1398 [cytosol] → S-(PGA1)-glutathione [cytosol]. (No7), no gene assigned.
- 2.89352e-08 prot_P46439 [peroxisome] + pmet_HMR_1398 [cytosol] → S-(PGA1)-glutathione [cytosol]. (No8), no gene assigned.
- 2.89352e-08 prot_P21266 [peroxisome] + pmet_HMR_1398 [cytosol] → S-(PGA1)-glutathione [cytosol]. (No9), no gene assigned.
- 2.89352e-08 prot_O14880 [peroxisome] + pmet_HMR_1398 [cytosol] → S-(PGA1)-glutathione [cytosol]. (No10), no gene assigned.
- 3.7037e-06 prot_O14684 [peroxisome] + pmet_HMR_1398 [cytosol] → S-(PGA1)-glutathione [cytosol]. (No11), no gene assigned.
- 0.000479837 prot_P78417 [peroxisome] + pmet_HMR_1398 [cytosol] → S-(PGA1)-glutathione [cytosol]. (No12), no gene assigned.
- 2.89352e-08 prot_O60760 [peroxisome] + pmet_HMR_1398 [cytosol] → S-(PGA1)-glutathione [cytosol]. (No13), no gene assigned.
- 2.89352e-08 prot_Q03013 [peroxisome] + pmet_HMR_1398 [cytosol] → S-(PGA1)-glutathione [cytosol]. (No14), no gene assigned.
- 2.89352e-08 prot_O15217 [peroxisome] + pmet_HMR_1398 [cytosol] → S-(PGA1)-glutathione [cytosol]. (No15), no gene assigned.
- 2.89352e-08 prot_Q16772 [peroxisome] + pmet_HMR_1398 [cytosol] → S-(PGA1)-glutathione [cytosol]. (No16), no gene assigned.
- 2.89352e-08 prot_Q7RTV2 [peroxisome] + pmet_HMR_1398 [cytosol] → S-(PGA1)-glutathione [cytosol]. (No17), no gene assigned.
- 2.89352e-08 prot_Q9Y2Q3 [peroxisome] + pmet_HMR_1398 [cytosol] → S-(PGA1)-glutathione [cytosol]. (No18), no gene assigned.
- 2.89352e-08 prot_P28161 [peroxisome] + pmet_HMR_1398 [cytosol] → S-(PGA1)-glutathione [cytosol]. (No19), no gene assigned.
- 2.89352e-08 prot_P08263 [peroxisome] + pmet_HMR_1398 [cytosol] → S-(PGA1)-glutathione [cytosol]. (No20), no gene assigned.
- 2.89352e-08 prot_P09210 [peroxisome] + pmet_HMR_1398 [cytosol] → S-(PGA1)-glutathione [cytosol]. (No21), no gene assigned.
- GO3P [cytosol] + H+ [cytosol] + NADPH [cytosol] + 0.0822578 prot_O15228 [peroxisome] → 1-hexadecylglycerol-3-phosphate [cytosol] + NADP+ [cytosol]. (No1), no gene assigned.
- 7.84683e-07 prot_O14494 [peroxisome] + pmet_HMR_7598 [cytosol] → 1-alkyl-2-acylglycerol [cytosol] + Pi [cytosol]. (No1), no gene assigned.
- 7.84683e-07 prot_Q92539 [peroxisome] + pmet_HMR_7598 [cytosol] → 1-alkyl-2-acylglycerol [cytosol] + Pi [cytosol]. (No2), no gene assigned.
- 7.84683e-07 prot_Q96GM1 [peroxisome] + pmet_HMR_7598 [cytosol] → 1-alkyl-2-acylglycerol [cytosol] + Pi [cytosol]. (No3), no gene assigned.
- 7.84683e-07 prot_Q7Z2D5 [peroxisome] + pmet_HMR_7598 [cytosol] → 1-alkyl-2-acylglycerol [cytosol] + Pi [cytosol]. (No4), no gene assigned.
- 7.84683e-07 prot_Q6T4P5 [peroxisome] + pmet_HMR_7598 [cytosol] → 1-alkyl-2-acylglycerol [cytosol] + Pi [cytosol]. (No5), no gene assigned.
- 7.84683e-07 prot_Q9BQK8 [peroxisome] + pmet_HMR_7598 [cytosol] → 1-alkyl-2-acylglycerol [cytosol] + Pi [cytosol]. (No6), no gene assigned.
- 7.84683e-07 prot_Q14693 [peroxisome] + pmet_HMR_7598 [cytosol] → 1-alkyl-2-acylglycerol [cytosol] + Pi [cytosol]. (No7), no gene assigned.
- 7.84683e-07 prot_O43688 [peroxisome] + pmet_HMR_7598 [cytosol] → 1-alkyl-2-acylglycerol [cytosol] + Pi [cytosol]. (No8), no gene assigned.
- 7.84683e-07 prot_Q8NEB5 [peroxisome] + pmet_HMR_7598 [cytosol] → 1-alkyl-2-acylglycerol [cytosol] + Pi [cytosol]. (No9), no gene assigned.
- 7.84683e-07 prot_O14495 [peroxisome] + pmet_HMR_7598 [cytosol] → 1-alkyl-2-acylglycerol [cytosol] + Pi [cytosol]. (No10), no gene assigned.
- 7.84683e-07 prot_Q5VZY2 [peroxisome] + pmet_HMR_7598 [cytosol] → 1-alkyl-2-acylglycerol [cytosol] + Pi [cytosol]. (No11), no gene assigned.
- 0.000201532 prot_Q8WUD6 [peroxisome] + pmet_HMR_7600 [cytosol] → 1-radyl-2-acyl-sn-glycero-3-phosphocholine [cytosol] + CMP [cytosol]. (No1), no gene assigned.
- 0.000201532 prot_Q9Y6K0 [peroxisome] + pmet_HMR_7600 [cytosol] → 1-radyl-2-acyl-sn-glycero-3-phosphocholine [cytosol] + CMP [cytosol]. (No2), no gene assigned.
- 49.1541 prot_Q7L5N7 [peroxisome] + pmet_HMR_7602 [cytosol] → CoA [cytosol] + O-1-alk-1-enyl-2-acyl-sn-glycero-3-phosphoethanolamine [cytosol]. (No1), no gene assigned.
- 1.41723e-07 prot_Q6P1A2 [peroxisome] + pmet_HMR_7602 [cytosol] → CoA [cytosol] + O-1-alk-1-enyl-2-acyl-sn-glycero-3-phosphoethanolamine [cytosol]. (No2), no gene assigned.
- 49.1541 prot_Q8NF37 [peroxisome] + pmet_HMR_7602 [cytosol] → CoA [cytosol] + O-1-alk-1-enyl-2-acyl-sn-glycero-3-phosphoethanolamine [cytosol]. (No3), no gene assigned.
- 1.41723e-07 prot_Q643R3 [peroxisome] + pmet_HMR_7602 [cytosol] → CoA [cytosol] + O-1-alk-1-enyl-2-acyl-sn-glycero-3-phosphoethanolamine [cytosol]. (No4), no gene assigned.
- 7.03235e-07 prot_O15496 [peroxisome] + pmet_HMR_7603 [cytosol] → 1-(1-alkenyl)-sn-glycero-3-phosphoethanolamine [cytosol] + fatty acid-LD-TG2 pool [cytosol]. (No1), no gene assigned.
- 1-(1-alkenyl)-sn-glycero-3-phosphoethanolamine [cytosol] + H2O [cytosol] + 4.2735e-06 prot_Q6UWR7 [peroxisome] → 1-(1-alkenyl)-sn-glycerol [cytosol] + ethanolamine-phosphate [cytosol]. (No1), no gene assigned.
- 1-(1-alkenyl)-sn-glycero-3-phosphoethanolamine [cytosol] + H2O [cytosol] + 0.00149283 prot_Q13822 [peroxisome] → 1-(1-alkenyl)-sn-glycero-3-phosphate [cytosol] + ethanolamine [cytosol]. (No1), no gene assigned.
- 7.03235e-07 prot_Q9NZ20 [peroxisome] + pmet_HMR_7603 [cytosol] → 1-(1-alkenyl)-sn-glycero-3-phosphoethanolamine [cytosol] + fatty acid-LD-TG2 pool [cytosol]. (No2), no gene assigned.
- 7.03235e-07 prot_Q9UP65 [peroxisome] + pmet_HMR_7603 [cytosol] → 1-(1-alkenyl)-sn-glycero-3-phosphoethanolamine [cytosol] + fatty acid-LD-TG2 pool [cytosol]. (No3), no gene assigned.
- 7.38211e-06 prot_P47712 [peroxisome] + pmet_HMR_7603 [cytosol] → 1-(1-alkenyl)-sn-glycero-3-phosphoethanolamine [cytosol] + fatty acid-LD-TG2 pool [cytosol]. (No4), no gene assigned.
- 7.03235e-07 prot_Q9UNK4 [peroxisome] + pmet_HMR_7603 [cytosol] → 1-(1-alkenyl)-sn-glycero-3-phosphoethanolamine [cytosol] + fatty acid-LD-TG2 pool [cytosol]. (No5), no gene assigned.
- 7.03235e-07 prot_Q9BZM1 [peroxisome] + pmet_HMR_7603 [cytosol] → 1-(1-alkenyl)-sn-glycero-3-phosphoethanolamine [cytosol] + fatty acid-LD-TG2 pool [cytosol]. (No6), no gene assigned.
- 7.03235e-07 prot_P39877 [peroxisome] + pmet_HMR_7603 [cytosol] → 1-(1-alkenyl)-sn-glycero-3-phosphoethanolamine [cytosol] + fatty acid-LD-TG2 pool [cytosol]. (No7), no gene assigned.
- 7.03235e-07 prot_Q9BX93 [peroxisome] + pmet_HMR_7603 [cytosol] → 1-(1-alkenyl)-sn-glycero-3-phosphoethanolamine [cytosol] + fatty acid-LD-TG2 pool [cytosol]. (No8), no gene assigned.
- 7.03235e-07 prot_Q9BZM2 [peroxisome] + pmet_HMR_7603 [cytosol] → 1-(1-alkenyl)-sn-glycero-3-phosphoethanolamine [cytosol] + fatty acid-LD-TG2 pool [cytosol]. (No9), no gene assigned.
- 7.03235e-07 prot_Q86XP0 [peroxisome] + pmet_HMR_7603 [cytosol] → 1-(1-alkenyl)-sn-glycero-3-phosphoethanolamine [cytosol] + fatty acid-LD-TG2 pool [cytosol]. (No10), no gene assigned.
- 7.38211e-06 prot_Q6P1J6 [peroxisome] + pmet_HMR_7603 [cytosol] → 1-(1-alkenyl)-sn-glycero-3-phosphoethanolamine [cytosol] + fatty acid-LD-TG2 pool [cytosol]. (No11), no gene assigned.
- 7.03235e-07 prot_Q68DD2 [peroxisome] + pmet_HMR_7603 [cytosol] → 1-(1-alkenyl)-sn-glycero-3-phosphoethanolamine [cytosol] + fatty acid-LD-TG2 pool [cytosol]. (No12), no gene assigned.
- 7.03235e-07 prot_P04054 [peroxisome] + pmet_HMR_7603 [cytosol] → 1-(1-alkenyl)-sn-glycero-3-phosphoethanolamine [cytosol] + fatty acid-LD-TG2 pool [cytosol]. (No13), no gene assigned.
- 7.03235e-07 prot_P53816 [peroxisome] + pmet_HMR_7603 [cytosol] → 1-(1-alkenyl)-sn-glycero-3-phosphoethanolamine [cytosol] + fatty acid-LD-TG2 pool [cytosol]. (No14), no gene assigned.
- 7.03235e-07 prot_O60733 [peroxisome] + pmet_HMR_7603 [cytosol] → 1-(1-alkenyl)-sn-glycero-3-phosphoethanolamine [cytosol] + fatty acid-LD-TG2 pool [cytosol]. (No15), no gene assigned.
- 7.03235e-07 prot_Q5R387 [peroxisome] + pmet_HMR_7603 [cytosol] → 1-(1-alkenyl)-sn-glycero-3-phosphoethanolamine [cytosol] + fatty acid-LD-TG2 pool [cytosol]. (No16), no gene assigned.
- 7.03235e-07 prot_Q3MJ16 [peroxisome] + pmet_HMR_7603 [cytosol] → 1-(1-alkenyl)-sn-glycero-3-phosphoethanolamine [cytosol] + fatty acid-LD-TG2 pool [cytosol]. (No17), no gene assigned.
- 7.03235e-07 prot_P14555 [peroxisome] + pmet_HMR_7603 [cytosol] → 1-(1-alkenyl)-sn-glycero-3-phosphoethanolamine [cytosol] + fatty acid-LD-TG2 pool [cytosol]. (No18), no gene assigned.
- 7.03235e-07 prot_Q9NZK7 [peroxisome] + pmet_HMR_7603 [cytosol] → 1-(1-alkenyl)-sn-glycero-3-phosphoethanolamine [cytosol] + fatty acid-LD-TG2 pool [cytosol]. (No19), no gene assigned.
- 7.03235e-07 prot_P0C869 [peroxisome] + pmet_HMR_7603 [cytosol] → 1-(1-alkenyl)-sn-glycero-3-phosphoethanolamine [cytosol] + fatty acid-LD-TG2 pool [cytosol]. (No20), no gene assigned.
- 0.000201532 prot_Q9Y6K0 [peroxisome] + pmet_HMR_7604 [cytosol] → CMP [cytosol] + O-1-alk-1-enyl-2-acyl-sn-glycero-3-phosphoethanolamine [cytosol]. (No1), no gene assigned.
- 0.000179211 prot_Q9C0D9 [peroxisome] + pmet_HMR_7604 [cytosol] → CMP [cytosol] + O-1-alk-1-enyl-2-acyl-sn-glycero-3-phosphoethanolamine [cytosol]. (No2), no gene assigned.
- 1.34354e-08 prot_Q13393 [peroxisome] + pmet_HMR_7605 [cytosol] → 2-acyl-1-(1-alkenyl)-sn-glycero-3-phosphate [cytosol] + ethanolamine [cytosol]. (No1), no gene assigned.
- 1.34354e-08 prot_Q8IV08 [peroxisome] + pmet_HMR_7605 [cytosol] → 2-acyl-1-(1-alkenyl)-sn-glycero-3-phosphate [cytosol] + ethanolamine [cytosol]. (No2), no gene assigned.
- 1.34354e-08 prot_O14939 [peroxisome] + pmet_HMR_7605 [cytosol] → 2-acyl-1-(1-alkenyl)-sn-glycero-3-phosphate [cytosol] + ethanolamine [cytosol]. (No3), no gene assigned.
- 1.34354e-08 prot_Q96BZ4 [peroxisome] + pmet_HMR_7605 [cytosol] → 2-acyl-1-(1-alkenyl)-sn-glycero-3-phosphate [cytosol] + ethanolamine [cytosol]. (No4), no gene assigned.
- 0.000201532 prot_Q8WUD6 [peroxisome] + pmet_HMR_7610 [cytosol] → 2-acetyl-1-alkyl-sn-glycero-3-phosphocholine [cytosol] + CMP [cytosol]. (No1), no gene assigned.
- 0.000201532 prot_Q9Y6K0 [peroxisome] + pmet_HMR_7610 [cytosol] → 2-acetyl-1-alkyl-sn-glycero-3-phosphocholine [cytosol] + CMP [cytosol]. (No2), no gene assigned.
- 49.1541 prot_Q7L5N7 [peroxisome] + pmet_HMR_7614 [cytosol] → 1-radyl-2-acyl-sn-glycero-3-phosphocholine [cytosol] + CoA [cytosol]. (No1), no gene assigned.
- 1.41723e-07 prot_Q6P1A2 [peroxisome] + pmet_HMR_7614 [cytosol] → 1-radyl-2-acyl-sn-glycero-3-phosphocholine [cytosol] + CoA [cytosol]. (No2), no gene assigned.
- 49.1541 prot_Q8NF37 [peroxisome] + pmet_HMR_7614 [cytosol] → 1-radyl-2-acyl-sn-glycero-3-phosphocholine [cytosol] + CoA [cytosol]. (No3), no gene assigned.
- 1.41723e-07 prot_Q643R3 [peroxisome] + pmet_HMR_7614 [cytosol] → 1-radyl-2-acyl-sn-glycero-3-phosphocholine [cytosol] + CoA [cytosol]. (No4), no gene assigned.
- 7.03235e-07 prot_O15496 [peroxisome] + pmet_HMR_7615 [cytosol] → 1-organyl-2-lyso-sn-glycero-3-phosphocholine [cytosol] + fatty acid-LD-TG2 pool [cytosol]. (No1), no gene assigned.
- 7.03235e-07 prot_Q9NZ20 [peroxisome] + pmet_HMR_7615 [cytosol] → 1-organyl-2-lyso-sn-glycero-3-phosphocholine [cytosol] + fatty acid-LD-TG2 pool [cytosol]. (No2), no gene assigned.
- 7.03235e-07 prot_Q9UP65 [peroxisome] + pmet_HMR_7615 [cytosol] → 1-organyl-2-lyso-sn-glycero-3-phosphocholine [cytosol] + fatty acid-LD-TG2 pool [cytosol]. (No3), no gene assigned.
- 7.38211e-06 prot_P47712 [peroxisome] + pmet_HMR_7615 [cytosol] → 1-organyl-2-lyso-sn-glycero-3-phosphocholine [cytosol] + fatty acid-LD-TG2 pool [cytosol]. (No4), no gene assigned.
- 7.03235e-07 prot_Q9UNK4 [peroxisome] + pmet_HMR_7615 [cytosol] → 1-organyl-2-lyso-sn-glycero-3-phosphocholine [cytosol] + fatty acid-LD-TG2 pool [cytosol]. (No5), no gene assigned.
- 7.03235e-07 prot_Q9BZM1 [peroxisome] + pmet_HMR_7615 [cytosol] → 1-organyl-2-lyso-sn-glycero-3-phosphocholine [cytosol] + fatty acid-LD-TG2 pool [cytosol]. (No6), no gene assigned.
- 7.03235e-07 prot_P39877 [peroxisome] + pmet_HMR_7615 [cytosol] → 1-organyl-2-lyso-sn-glycero-3-phosphocholine [cytosol] + fatty acid-LD-TG2 pool [cytosol]. (No7), no gene assigned.
- 7.03235e-07 prot_Q9BX93 [peroxisome] + pmet_HMR_7615 [cytosol] → 1-organyl-2-lyso-sn-glycero-3-phosphocholine [cytosol] + fatty acid-LD-TG2 pool [cytosol]. (No8), no gene assigned.
- 7.03235e-07 prot_Q9BZM2 [peroxisome] + pmet_HMR_7615 [cytosol] → 1-organyl-2-lyso-sn-glycero-3-phosphocholine [cytosol] + fatty acid-LD-TG2 pool [cytosol]. (No9), no gene assigned.
- 7.03235e-07 prot_Q86XP0 [peroxisome] + pmet_HMR_7615 [cytosol] → 1-organyl-2-lyso-sn-glycero-3-phosphocholine [cytosol] + fatty acid-LD-TG2 pool [cytosol]. (No10), no gene assigned.
- 7.38211e-06 prot_Q6P1J6 [peroxisome] + pmet_HMR_7615 [cytosol] → 1-organyl-2-lyso-sn-glycero-3-phosphocholine [cytosol] + fatty acid-LD-TG2 pool [cytosol]. (No11), no gene assigned.
- 7.03235e-07 prot_Q68DD2 [peroxisome] + pmet_HMR_7615 [cytosol] → 1-organyl-2-lyso-sn-glycero-3-phosphocholine [cytosol] + fatty acid-LD-TG2 pool [cytosol]. (No12), no gene assigned.
- 7.03235e-07 prot_P04054 [peroxisome] + pmet_HMR_7615 [cytosol] → 1-organyl-2-lyso-sn-glycero-3-phosphocholine [cytosol] + fatty acid-LD-TG2 pool [cytosol]. (No13), no gene assigned.
- 7.03235e-07 prot_P53816 [peroxisome] + pmet_HMR_7615 [cytosol] → 1-organyl-2-lyso-sn-glycero-3-phosphocholine [cytosol] + fatty acid-LD-TG2 pool [cytosol]. (No14), no gene assigned.
- 7.03235e-07 prot_O60733 [peroxisome] + pmet_HMR_7615 [cytosol] → 1-organyl-2-lyso-sn-glycero-3-phosphocholine [cytosol] + fatty acid-LD-TG2 pool [cytosol]. (No15), no gene assigned.
- 7.03235e-07 prot_Q5R387 [peroxisome] + pmet_HMR_7615 [cytosol] → 1-organyl-2-lyso-sn-glycero-3-phosphocholine [cytosol] + fatty acid-LD-TG2 pool [cytosol]. (No16), no gene assigned.
- 7.03235e-07 prot_Q3MJ16 [peroxisome] + pmet_HMR_7615 [cytosol] → 1-organyl-2-lyso-sn-glycero-3-phosphocholine [cytosol] + fatty acid-LD-TG2 pool [cytosol]. (No17), no gene assigned.
- 7.03235e-07 prot_P14555 [peroxisome] + pmet_HMR_7615 [cytosol] → 1-organyl-2-lyso-sn-glycero-3-phosphocholine [cytosol] + fatty acid-LD-TG2 pool [cytosol]. (No18), no gene assigned.
- 7.03235e-07 prot_Q9NZK7 [peroxisome] + pmet_HMR_7615 [cytosol] → 1-organyl-2-lyso-sn-glycero-3-phosphocholine [cytosol] + fatty acid-LD-TG2 pool [cytosol]. (No19), no gene assigned.
- 7.03235e-07 prot_P0C869 [peroxisome] + pmet_HMR_7615 [cytosol] → 1-organyl-2-lyso-sn-glycero-3-phosphocholine [cytosol] + fatty acid-LD-TG2 pool [cytosol]. (No20), no gene assigned.
- pmet_HMR_0024 [nucleus] + 6.49013e-05 prot_Q92793 [peroxisome] → activation-ppara [nucleus]. (No1), no gene assigned.
- pmet_HMR_0024 [nucleus] + 3.15657e-06 prot_P35398 [peroxisome] → activation-ppara [nucleus]. (No2), no gene assigned.
- pmet_HMR_0024 [nucleus] + 3.15657e-06 prot_Q6STE5 [peroxisome] → activation-ppara [nucleus]. (No3), no gene assigned.
- pmet_HMR_0024 [nucleus] + 6.49013e-05 prot_Q15788 [peroxisome] → activation-ppara [nucleus]. (No4), no gene assigned.
- pmet_HMR_0024 [nucleus] + 3.15657e-06 prot_O60907 [peroxisome] → activation-ppara [nucleus]. (No5), no gene assigned.
- pmet_HMR_0024 [nucleus] + 3.15657e-06 prot_Q14192 [peroxisome] → activation-ppara [nucleus]. (No6), no gene assigned.
- pmet_HMR_0024 [nucleus] + 6.49013e-05 prot_Q9Y6Q9 [peroxisome] → activation-ppara [nucleus]. (No7), no gene assigned.
- pmet_HMR_0024 [nucleus] + 6.02555e-06 prot_Q15648 [peroxisome] → activation-ppara [nucleus]. (No8), no gene assigned.
- pmet_HMR_0024 [nucleus] + 3.15657e-06 prot_P20393 [peroxisome] → activation-ppara [nucleus]. (No9), no gene assigned.
- pmet_HMR_0024 [nucleus] + 3.15657e-06 prot_O75182 [peroxisome] → activation-ppara [nucleus]. (No10), no gene assigned.
- pmet_HMR_0024 [nucleus] + 1.26263e-05 prot_Q9BYK8 [peroxisome] → activation-ppara [nucleus]. (No11), no gene assigned.
- pmet_HMR_0024 [nucleus] + 3.15657e-06 prot_Q9NZI5 [peroxisome] → activation-ppara [nucleus]. (No12), no gene assigned.
- 3.15657e-06 prot_Q96RS0 [peroxisome] + pmet_HMR_0024 [nucleus] → activation-ppara [nucleus]. (No13), no gene assigned.
- pmet_HMR_0024 [nucleus] + 3.15657e-06 prot_Q15596 [peroxisome] → activation-ppara [nucleus]. (No14), no gene assigned.
- pmet_HMR_0024 [nucleus] + 3.15657e-06 prot_O75376 [peroxisome] → activation-ppara [nucleus]. (No15), no gene assigned.
- 0.00771605 prot_Q86X55 [peroxisome] + pmet_HMR_0024 [nucleus] → activation-ppara [nucleus]. (No16), no gene assigned.
- pmet_HMR_0024 [nucleus] + 3.15657e-06 prot_Q15327 [peroxisome] → activation-ppara [nucleus]. (No17), no gene assigned.
- pmet_HMR_0024 [nucleus] + 3.15657e-06 prot_P07148 [peroxisome] → activation-ppara [nucleus]. (No18), no gene assigned.
- pmet_HMR_0024 [nucleus] + 3.15657e-06 prot_Q96ST3 [peroxisome] → activation-ppara [nucleus]. (No19), no gene assigned.
- pmet_HMR_0024 [nucleus] + 0.000231481 prot_O15379 [peroxisome] → activation-ppara [nucleus]. (No20), no gene assigned.
- 1.26263e-05 prot_Q3L8U1 [peroxisome] + pmet_HMR_0024 [nucleus] → activation-ppara [nucleus]. (No21), no gene assigned.
- pmet_HMR_0024 [nucleus] + 3.15657e-06 prot_Q9BZK7 [peroxisome] → activation-ppara [nucleus]. (No22), no gene assigned.
- pmet_HMR_0024 [nucleus] + 3.15657e-06 prot_P19793 [peroxisome] → activation-ppara [nucleus]. (No23), no gene assigned.
- pmet_HMR_0024 [nucleus] + 3.15657e-06 prot_Q07869 [peroxisome] → activation-ppara [nucleus]. (No24), no gene assigned.
- pmet_HMR_0024 [nucleus] + 3.15657e-06 prot_Q9Y618 [peroxisome] → activation-ppara [nucleus]. (No25), no gene assigned.
- pmet_HMR_0024 [nucleus] + 3.15657e-06 prot_Q14686 [peroxisome] → activation-ppara [nucleus]. (No26), no gene assigned.
- 2.04549e-06 prot_P48163 [peroxisome] + pmet_HMR_0025 [nucleus] → activation-ppara [cytosol]. (No1), no gene assigned.
- pmet_HMR_0025 [nucleus] + 2.04549e-06 prot_Q96RU7 [peroxisome] → activation-ppara [cytosol]. (No2), no gene assigned.
- 0.00853586 prot_Q06520 [peroxisome] + pmet_HMR_0025 [nucleus] → activation-ppara [cytosol]. (No3), no gene assigned.
- 0.000265173 prot_Q01581 [peroxisome] + pmet_HMR_0025 [nucleus] → activation-ppara [cytosol]. (No4), no gene assigned.
- pmet_HMR_0025 [nucleus] + 2.04549e-06 prot_P27469 [peroxisome] → activation-ppara [cytosol]. (No5), no gene assigned.
- 4.62963e-05 prot_Q6PCB7 [peroxisome] + pmet_HMR_0025 [nucleus] → activation-ppara [cytosol]. (No6), no gene assigned.
- pmet_HMR_0025 [nucleus] + 2.04549e-06 prot_P48060 [peroxisome] → activation-ppara [cytosol]. (No7), no gene assigned.
- pmet_HMR_0025 [nucleus] + 2.04549e-06 prot_Q9NZL6 [peroxisome] → activation-ppara [cytosol]. (No8), no gene assigned.
- pmet_HMR_0025 [nucleus] + 2.04549e-06 prot_O75509 [peroxisome] → activation-ppara [cytosol]. (No9), no gene assigned.
- pmet_HMR_0025 [nucleus] + 2.04549e-06 prot_Q8IVF5 [peroxisome] → activation-ppara [cytosol]. (No10), no gene assigned.
- pmet_HMR_0025 [nucleus] + 2.04549e-06 prot_Q99541 [peroxisome] → activation-ppara [cytosol]. (No11), no gene assigned.
- pmet_HMR_0025 [nucleus] + 2.04549e-06 prot_Q99743 [peroxisome] → activation-ppara [cytosol]. (No12), no gene assigned.
- 5.96474e-06 prot_Q16881 [peroxisome] + pmet_HMR_0025 [nucleus] → activation-ppara [cytosol]. (No13), no gene assigned.
- 8.41751e-05 prot_P37268 [peroxisome] + pmet_HMR_0026 [cytosol] → activation-ppara [endoplasmic reticulum]. (No1), no gene assigned.
- 0.0120773 prot_P04035 [peroxisome] + pmet_HMR_0026 [cytosol] → activation-ppara [endoplasmic reticulum]. (No2), no gene assigned.
- 6.94444e-05 prot_P04798 [peroxisome] + pmet_HMR_0026 [cytosol] → activation-ppara [endoplasmic reticulum]. (No3), no gene assigned.
- 0.000793651 prot_O60427 [peroxisome] + pmet_HMR_0026 [cytosol] → activation-ppara [endoplasmic reticulum]. (No4), no gene assigned.
- pmet_HMR_0026 [cytosol] + 0.00231481 prot_P22680 [peroxisome] → activation-ppara [endoplasmic reticulum]. (No5), no gene assigned.
- 0.000334672 prot_Q02928 [peroxisome] + pmet_HMR_0026 [cytosol] → activation-ppara [endoplasmic reticulum]. (No6), no gene assigned.
- 2.01733e-07 prot_O60656 [peroxisome] + pmet_HMR_0026 [cytosol] → activation-ppara [endoplasmic reticulum]. (No7), no gene assigned.
- 0.000301932 prot_P13196 [peroxisome] + pmet_HMR_0027 [cytosol] → activation-ppara [mitochondria]. (No1), no gene assigned.
- 0.0190304 prot_P50416 [peroxisome] + pmet_HMR_0027 [cytosol] → activation-ppara [mitochondria]. (No2), no gene assigned.
- 1.44676e-05 prot_P11310 [peroxisome] + pmet_HMR_0027 [cytosol] → activation-ppara [mitochondria]. (No3), no gene assigned.
- 0.000265173 prot_P54868 [peroxisome] + pmet_HMR_0027 [cytosol] → activation-ppara [mitochondria]. (No4), no gene assigned.
- 4.59137e-06 prot_P33121 [peroxisome] + pmet_HMR_0027 [cytosol] → activation-ppara [mitochondria]. (No5), no gene assigned.
- 0.0190304 prot_P23786 [peroxisome] + pmet_HMR_0027 [cytosol] → activation-ppara [mitochondria]. (No6), no gene assigned.
- 12.5957 prot_Q15067 [peroxisome] + pmet_HMR_0028 [cytosol] → activation-ppara [peroxisome]. (No1), no gene assigned.
- pmet_HMR_0028 [cytosol] + 12.5957 prot_O75192 [peroxisome] → activation-ppara [peroxisome]. (No2), no gene assigned.
- pmet_HMR_0029 [cytosol] + 3.24507e-05 prot_P21439 [peroxisome] → activation-ppara [extracellular]. (No1), no gene assigned.
- pmet_HMR_0029 [cytosol] + 3.24507e-05 prot_Q6Q788 [peroxisome] → activation-ppara [extracellular]. (No2), no gene assigned.
- pmet_HMR_0029 [cytosol] + 3.24507e-05 prot_P02647 [peroxisome] → activation-ppara [extracellular]. (No3), no gene assigned.
- pmet_HMR_0029 [cytosol] + 3.24507e-05 prot_P29279 [peroxisome] → activation-ppara [extracellular]. (No4), no gene assigned.
- pmet_HMR_0029 [cytosol] + 3.24507e-05 prot_P16671 [peroxisome] → activation-ppara [extracellular]. (No5), no gene assigned.
- pmet_HMR_0029 [cytosol] + 3.24507e-05 prot_P01019 [peroxisome] → activation-ppara [extracellular]. (No6), no gene assigned.
- pmet_HMR_0029 [cytosol] + 3.24507e-05 prot_P02652 [peroxisome] → activation-ppara [extracellular]. (No7), no gene assigned.
- pmet_HMR_0029 [cytosol] + 3.24507e-05 prot_O95477 [peroxisome] → activation-ppara [extracellular]. (No8), no gene assigned.
- pmet_HMR_0029 [cytosol] + 3.24507e-05 prot_Q9BY76 [peroxisome] → activation-ppara [extracellular]. (No9), no gene assigned.
- pmet_HMR_0030 [cytosol] + 8.81834e-05 prot_Q16654 [peroxisome] → activation-ppara [nucleus]. (No1), no gene assigned.
- 3.24507e-05 prot_P21439 [peroxisome] + pmet_HMR_0030 [cytosol] → activation-ppara [nucleus]. (No2), no gene assigned.
- pmet_HMR_0030 [cytosol] + 7.80275e-06 prot_P25445 [peroxisome] → activation-ppara [nucleus]. (No3), no gene assigned.
- pmet_HMR_0030 [cytosol] + 1.52877e-07 prot_P36956 [peroxisome] → activation-ppara [nucleus]. (No4), no gene assigned.
- 0.000793651 prot_O00767 [peroxisome] + pmet_HMR_0030 [cytosol] → activation-ppara [nucleus]. (No5), no gene assigned.
- pmet_HMR_0030 [cytosol] + 1.52877e-07 prot_P55058 [peroxisome] → activation-ppara [nucleus]. (No6), no gene assigned.
- 0.00853586 prot_Q06520 [peroxisome] + pmet_HMR_0030 [cytosol] → activation-ppara [nucleus]. (No7), no gene assigned.
- pmet_HMR_0030 [cytosol] + 1.52877e-07 prot_P83916 [peroxisome] → activation-ppara [nucleus]. (No8), no gene assigned.
- 0.0190304 prot_P50416 [peroxisome] + pmet_HMR_0030 [cytosol] → activation-ppara [nucleus]. (No9), no gene assigned.
- 1.52877e-07 prot_Q6Q788 [peroxisome] + pmet_HMR_0030 [cytosol] → activation-ppara [nucleus]. (No10), no gene assigned.
- 1.52877e-07 prot_Q08426 [peroxisome] + pmet_HMR_0030 [cytosol] → activation-ppara [nucleus]. (No11), no gene assigned.
- 1.44676e-05 prot_P11310 [peroxisome] + pmet_HMR_0030 [cytosol] → activation-ppara [nucleus]. (No12), no gene assigned.
- 1.52877e-07 prot_P02647 [peroxisome] + pmet_HMR_0030 [cytosol] → activation-ppara [nucleus]. (No13), no gene assigned.
- 4.62963e-05 prot_Q6PCB7 [peroxisome] + pmet_HMR_0030 [cytosol] → activation-ppara [nucleus]. (No14), no gene assigned.
- 0.000265173 prot_P54868 [peroxisome] + pmet_HMR_0030 [cytosol] → activation-ppara [nucleus]. (No15), no gene assigned.
- 0.0060562 prot_O95864 [peroxisome] + pmet_HMR_0030 [cytosol] → activation-ppara [nucleus]. (No16), no gene assigned.
- 1.52877e-07 prot_P16671 [peroxisome] + pmet_HMR_0030 [cytosol] → activation-ppara [nucleus]. (No17), no gene assigned.
- pmet_HMR_0030 [cytosol] + 1.52877e-07 prot_P55157 [peroxisome] → activation-ppara [nucleus]. (No18), no gene assigned.
- 1.52877e-07 prot_Q99541 [peroxisome] + pmet_HMR_0030 [cytosol] → activation-ppara [nucleus]. (No19), no gene assigned.
- 0.000793651 prot_O60427 [peroxisome] + pmet_HMR_0030 [cytosol] → activation-ppara [nucleus]. (No20), no gene assigned.
- 4.59137e-06 prot_P33121 [peroxisome] + pmet_HMR_0030 [cytosol] → activation-ppara [nucleus]. (No21), no gene assigned.
- 2.01733e-07 prot_P06133 [peroxisome] + pmet_HMR_0030 [cytosol] → activation-ppara [nucleus]. (No22), no gene assigned.
- 0.0190304 prot_P23786 [peroxisome] + pmet_HMR_0030 [cytosol] → activation-ppara [nucleus]. (No23), no gene assigned.
- 1.52877e-07 prot_P02652 [peroxisome] + pmet_HMR_0030 [cytosol] → activation-ppara [nucleus]. (No24), no gene assigned.
- 12.5957 prot_Q15067 [peroxisome] + pmet_HMR_0030 [cytosol] → activation-ppara [nucleus]. (No25), no gene assigned.
- 1.52877e-07 prot_P07148 [peroxisome] + pmet_HMR_0030 [cytosol] → activation-ppara [nucleus]. (No26), no gene assigned.
- 1.52877e-07 prot_O95477 [peroxisome] + pmet_HMR_0030 [cytosol] → activation-ppara [nucleus]. (No27), no gene assigned.
- pmet_HMR_0030 [cytosol] + 1.52877e-07 prot_O60240 [peroxisome] → activation-ppara [nucleus]. (No28), no gene assigned.
- 1.52877e-07 prot_O75192 [peroxisome] + pmet_HMR_0030 [cytosol] → activation-ppara [nucleus]. (No29), no gene assigned.
- 4.62963e-05 prot_Q6P1M0 [peroxisome] + pmet_HMR_0030 [cytosol] → activation-ppara [nucleus]. (No30), no gene assigned.
- 8.06127e-07 prot_P21695 [peroxisome] + pmet_HMR_0030 [cytosol] → activation-ppara [nucleus]. (No31), no gene assigned.
- 1.52877e-07 prot_Q9BY76 [peroxisome] + pmet_HMR_0030 [cytosol] → activation-ppara [nucleus]. (No32), no gene assigned.
- 7.80275e-06 prot_P49327 [peroxisome] + pmet_HMR_0030 [cytosol] → activation-ppara [nucleus]. (No33), no gene assigned.
- 4.66941e-07 prot_P06858 [peroxisome] + pmet_HMR_0030 [cytosol] → activation-ppara [nucleus]. (No34), no gene assigned.
- pmet_HMR_0030 [cytosol] + 1.52877e-07 prot_O60543 [peroxisome] → activation-ppara [nucleus]. (No35), no gene assigned.
- 0.000252525 prot_Q96AD5 [peroxisome] + pmet_HMR_0030 [cytosol] → activation-ppara [nucleus]. (No36), no gene assigned.
- 0.239919 prot_O75907 [peroxisome] + pmet_HMR_0030 [cytosol] → activation-ppara [nucleus]. (No37), no gene assigned.
- pmet_HMR_0030 [cytosol] + 0.0163399 prot_Q13087 [peroxisome] → activation-ppara [nucleus]. (No38), no gene assigned.
- 0.000334672 prot_Q02928 [peroxisome] + pmet_HMR_0030 [cytosol] → activation-ppara [nucleus]. (No39), no gene assigned.
- pmet_HMR_7200 [endoplasmic reticulum] + 0.00765228 prot_Q9H1B5 [peroxisome] → UDP [endoplasmic reticulum] + Xyl-L-Ser-[protein] [endoplasmic reticulum]. (No1), no gene assigned.
- pmet_HMR_7200 [endoplasmic reticulum] + 0.00765228 prot_Q86Y38 [peroxisome] → UDP [endoplasmic reticulum] + Xyl-L-Ser-[protein] [endoplasmic reticulum]. (No2), no gene assigned.
- UDP-galactose [Golgi apparatus] + Xyl-L-Ser-[protein] [Golgi apparatus] + 5.08751e-08 prot_Q9UBV7 [peroxisome] → Gal-Xyl-L-Ser-[protein] [Golgi apparatus] + UDP [Golgi apparatus]. (No1), no gene assigned.
- Gal-Xyl-L-Ser-[protein] [Golgi apparatus] + UDP-galactose [Golgi apparatus] + 2.39919e-06 prot_Q96L58 [peroxisome] → Gal2-Xyl-L-Ser-[protein] [Golgi apparatus] + UDP [Golgi apparatus]. (No1), no gene assigned.
- pmet_HMR_7205 [Golgi apparatus] + 0.000134354 prot_Q9P2W7 [peroxisome] → 3-beta-D-glucuronosyl-3-beta-D-galactosyl-4-beta-D-galactosyl-O-beta-D-xylosylprotein [Golgi apparatus] + UDP [Golgi apparatus]. (No1), no gene assigned.
- pmet_HMR_7205 [Golgi apparatus] + 0.000134354 prot_Q9NPZ5 [peroxisome] → 3-beta-D-glucuronosyl-3-beta-D-galactosyl-4-beta-D-galactosyl-O-beta-D-xylosylprotein [Golgi apparatus] + UDP [Golgi apparatus]. (No2), no gene assigned.
- pmet_HMR_7205 [Golgi apparatus] + 0.000134354 prot_O94766 [peroxisome] → 3-beta-D-glucuronosyl-3-beta-D-galactosyl-4-beta-D-galactosyl-O-beta-D-xylosylprotein [Golgi apparatus] + UDP [Golgi apparatus]. (No3), no gene assigned.
- pmet_HMR_7206 [Golgi apparatus] + 5.08751e-08 prot_Q8TDX6 [peroxisome] → chondroitin sulfate precursor (GalNAc-GlcA-(Gal)2-Xyl-L-Ser (protein)) [Golgi apparatus] + UDP [Golgi apparatus]. (No1), no gene assigned.
- pmet_HMR_7206 [Golgi apparatus] + 5.08751e-08 prot_Q8N6G5 [peroxisome] → chondroitin sulfate precursor (GalNAc-GlcA-(Gal)2-Xyl-L-Ser (protein)) [Golgi apparatus] + UDP [Golgi apparatus]. (No2), no gene assigned.
- pmet_HMR_7207 [Golgi apparatus] + 5.08751e-08 prot_O43909 [peroxisome] → heparan sulfate, precursor 1 [Golgi apparatus] + UDP [Golgi apparatus]. (No1), no gene assigned.
- pmet_HMR_7207 [Golgi apparatus] + 5.08751e-08 prot_Q9UBQ6 [peroxisome] → heparan sulfate, precursor 1 [Golgi apparatus] + UDP [Golgi apparatus]. (No2), no gene assigned.
- pmet_HMR_7208 [Golgi apparatus] + 5.08751e-08 prot_Q93063 [peroxisome] → heparan sulfate, precursor 2 [Golgi apparatus] + UDP [Golgi apparatus]. (No1), no gene assigned.
- pmet_HMR_7208 [Golgi apparatus] + 5.08751e-08 prot_Q16394 [peroxisome] → heparan sulfate, precursor 2 [Golgi apparatus] + UDP [Golgi apparatus]. (No2), no gene assigned.
- 5.08751e-08 prot_O43909 [peroxisome] + pmet_HMR_7209 [Golgi apparatus] → heparan sulfate, precursor 3 [Golgi apparatus] + UDP [Golgi apparatus]. (No1), no gene assigned.
- 5.08751e-08 prot_Q93063 [peroxisome] + pmet_HMR_7209 [Golgi apparatus] → heparan sulfate, precursor 3 [Golgi apparatus] + UDP [Golgi apparatus]. (No2), no gene assigned.
- pmet_HMR_7209 [Golgi apparatus] + 5.08751e-08 prot_Q92935 [peroxisome] → heparan sulfate, precursor 3 [Golgi apparatus] + UDP [Golgi apparatus]. (No3), no gene assigned.
- 5.08751e-08 prot_Q16394 [peroxisome] + pmet_HMR_7209 [Golgi apparatus] → heparan sulfate, precursor 3 [Golgi apparatus] + UDP [Golgi apparatus]. (No4), no gene assigned.
- 5.08751e-08 prot_Q93063 [peroxisome] + pmet_HMR_7210 [Golgi apparatus] → heparan sulfate, precursor 4 [Golgi apparatus] + UDP [Golgi apparatus]. (No1), no gene assigned.
- 5.08751e-08 prot_Q16394 [peroxisome] + pmet_HMR_7210 [Golgi apparatus] → heparan sulfate, precursor 4 [Golgi apparatus] + UDP [Golgi apparatus]. (No2), no gene assigned.
- 5.08751e-08 prot_O43909 [peroxisome] + pmet_HMR_7211 [Golgi apparatus] → heparan sulfate, precursor 5 [Golgi apparatus] + UDP [Golgi apparatus]. (No1), no gene assigned.
- 5.08751e-08 prot_Q93063 [peroxisome] + pmet_HMR_7211 [Golgi apparatus] → heparan sulfate, precursor 5 [Golgi apparatus] + UDP [Golgi apparatus]. (No2), no gene assigned.
- 5.08751e-08 prot_Q92935 [peroxisome] + pmet_HMR_7211 [Golgi apparatus] → heparan sulfate, precursor 5 [Golgi apparatus] + UDP [Golgi apparatus]. (No3), no gene assigned.
- 5.08751e-08 prot_Q16394 [peroxisome] + pmet_HMR_7211 [Golgi apparatus] → heparan sulfate, precursor 5 [Golgi apparatus] + UDP [Golgi apparatus]. (No4), no gene assigned.
- 5.08751e-08 prot_Q93063 [peroxisome] + pmet_HMR_7212 [Golgi apparatus] → heparan sulfate, precursor 6 [Golgi apparatus] + UDP [Golgi apparatus]. (No1), no gene assigned.
- 5.08751e-08 prot_Q16394 [peroxisome] + pmet_HMR_7212 [Golgi apparatus] → heparan sulfate, precursor 6 [Golgi apparatus] + UDP [Golgi apparatus]. (No2), no gene assigned.
- 5.08751e-08 prot_O43909 [peroxisome] + pmet_HMR_7213 [Golgi apparatus] → heparan sulfate, precursor 7 [Golgi apparatus] + UDP [Golgi apparatus]. (No1), no gene assigned.
- 5.08751e-08 prot_Q93063 [peroxisome] + pmet_HMR_7213 [Golgi apparatus] → heparan sulfate, precursor 7 [Golgi apparatus] + UDP [Golgi apparatus]. (No2), no gene assigned.
- 5.08751e-08 prot_Q92935 [peroxisome] + pmet_HMR_7213 [Golgi apparatus] → heparan sulfate, precursor 7 [Golgi apparatus] + UDP [Golgi apparatus]. (No3), no gene assigned.
- 5.08751e-08 prot_Q16394 [peroxisome] + pmet_HMR_7213 [Golgi apparatus] → heparan sulfate, precursor 7 [Golgi apparatus] + UDP [Golgi apparatus]. (No4), no gene assigned.
- 5.08751e-08 prot_Q93063 [peroxisome] + pmet_HMR_7214 [Golgi apparatus] → heparan sulfate, precursor 8 [Golgi apparatus] + UDP [Golgi apparatus]. (No1), no gene assigned.
- 5.08751e-08 prot_Q16394 [peroxisome] + pmet_HMR_7214 [Golgi apparatus] → heparan sulfate, precursor 8 [Golgi apparatus] + UDP [Golgi apparatus]. (No2), no gene assigned.
- 5.08751e-08 prot_O43909 [peroxisome] + pmet_HMR_7215 [Golgi apparatus] → heparan sulfate, precursor 9 [Golgi apparatus] + UDP [Golgi apparatus]. (No1), no gene assigned.
- 5.08751e-08 prot_Q93063 [peroxisome] + pmet_HMR_7215 [Golgi apparatus] → heparan sulfate, precursor 9 [Golgi apparatus] + UDP [Golgi apparatus]. (No2), no gene assigned.
- 5.08751e-08 prot_Q92935 [peroxisome] + pmet_HMR_7215 [Golgi apparatus] → heparan sulfate, precursor 9 [Golgi apparatus] + UDP [Golgi apparatus]. (No3), no gene assigned.
- 5.08751e-08 prot_Q16394 [peroxisome] + pmet_HMR_7215 [Golgi apparatus] → heparan sulfate, precursor 9 [Golgi apparatus] + UDP [Golgi apparatus]. (No4), no gene assigned.
- 0.000534188 prot_P52848 [peroxisome] + pmet_HMR_7216 [Golgi apparatus] → 4 acetate [Golgi apparatus] + heparan sulfate, precursor 10 [Golgi apparatus] + 4 PAP [Golgi apparatus]. (No1), no gene assigned.
- heparan sulfate, precursor 10 [Golgi apparatus] + 4.48029e-07 prot_O94923 [peroxisome] → heparan sulfate, precursor 11 [Golgi apparatus]. (No1), no gene assigned.
- heparan sulfate, precursor 11 [Golgi apparatus] + 2 PAPS [Golgi apparatus] + 0.000534188 prot_Q7LGA3 [peroxisome] → heparan sulfate, precursor 12 [Golgi apparatus] + 2 PAP [Golgi apparatus]. (No1), no gene assigned.
- 0.000534188 prot_Q9H3R1 [peroxisome] + pmet_HMR_7216 [Golgi apparatus] → 4 acetate [Golgi apparatus] + heparan sulfate, precursor 10 [Golgi apparatus] + 4 PAP [Golgi apparatus]. (No2), no gene assigned.
- 0.000534188 prot_O95803 [peroxisome] + pmet_HMR_7216 [Golgi apparatus] → 4 acetate [Golgi apparatus] + heparan sulfate, precursor 10 [Golgi apparatus] + 4 PAP [Golgi apparatus]. (No3), no gene assigned.
- 0.000534188 prot_P52849 [peroxisome] + pmet_HMR_7216 [Golgi apparatus] → 4 acetate [Golgi apparatus] + heparan sulfate, precursor 10 [Golgi apparatus] + 4 PAP [Golgi apparatus]. (No4), no gene assigned.
- 0.000534188 prot_O60243 [peroxisome] + pmet_HMR_7219 [Golgi apparatus] → heparan sulfate, precursor 13 [Golgi apparatus] + 3 PAP [Golgi apparatus]. (No1), no gene assigned.
- 0.000534188 prot_Q96MM7 [peroxisome] + pmet_HMR_7219 [Golgi apparatus] → heparan sulfate, precursor 13 [Golgi apparatus] + 3 PAP [Golgi apparatus]. (No2), no gene assigned.
- 0.000534188 prot_Q8IZP7 [peroxisome] + pmet_HMR_7219 [Golgi apparatus] → heparan sulfate, precursor 13 [Golgi apparatus] + 3 PAP [Golgi apparatus]. (No3), no gene assigned.
- pmet_HMR_7220 [Golgi apparatus] + 0.000534188 prot_O14792 [peroxisome] → heparan sulfate, precursor 14 [Golgi apparatus] + PAP [Golgi apparatus]. (No1), no gene assigned.
- pmet_HMR_7220 [Golgi apparatus] + 0.000534188 prot_Q9Y661 [peroxisome] → heparan sulfate, precursor 14 [Golgi apparatus] + PAP [Golgi apparatus]. (No2), no gene assigned.
- pmet_HMR_7220 [Golgi apparatus] + 0.000534188 prot_Q96QI5 [peroxisome] → heparan sulfate, precursor 14 [Golgi apparatus] + PAP [Golgi apparatus]. (No3), no gene assigned.
- pmet_HMR_7221 [Golgi apparatus] + 0.000534188 prot_Q9Y278 [peroxisome] → heparan sulfate, precursor 15 [Golgi apparatus] + PAP [Golgi apparatus]. (No1), no gene assigned.
- 0.000534188 prot_Q9Y661 [peroxisome] + pmet_HMR_7221 [Golgi apparatus] → heparan sulfate, precursor 15 [Golgi apparatus] + PAP [Golgi apparatus]. (No2), no gene assigned.
- 0.000534188 prot_Q96QI5 [peroxisome] + pmet_HMR_7221 [Golgi apparatus] → heparan sulfate, precursor 15 [Golgi apparatus] + PAP [Golgi apparatus]. (No3), no gene assigned.
- 0.000534188 prot_O14792 [peroxisome] + pmet_HMR_7222 [Golgi apparatus] → heparan sulfate proteoglycan [Golgi apparatus] + PAP [Golgi apparatus]. (No1), no gene assigned.
- pmet_HMR_7222 [Golgi apparatus] + 0.000534188 prot_Q9Y662 [peroxisome] → heparan sulfate proteoglycan [Golgi apparatus] + PAP [Golgi apparatus]. (No2), no gene assigned.